iCre1355_hetero (FarukEfe/McMasterU-iGEM-2025-Modelling): Biosynthesis of steroids
Organism: Chlamydomonas reinhardtii
53 reactions and 38 genes.

1. 1-deoxy-D-xylulose-5-phosphate synthase (DXS), EC 2.2.1.7
   Pyruvate + D-glyceraldehyde 3-phosphate + H+ → 1-Deoxy-D-xylulose 5-phosphate + CO2  (chloroplast)
   Genes: Cre07.g356350.t1.1

2. 1-deoxy-D-xylulose-5-phosphate reductoisomerase (DXRI), EC 1.1.1.267
   1-Deoxy-D-xylulose 5-phosphate + NADPH + H+ ⇌ 2-C-Methyl-D-erythritol 4-phosphate + NADP+  (chloroplast)
   Genes: Cre12.g546050.t1.2

3. 2-C-methyl-D-erythritol 4-phosphate cytidylyltransferase (CMS), EC 2.7.7.60
   CTP + 2-C-Methyl-D-erythritol 4-phosphate ⇌ Diphosphate + 4-(Cytidine 5'-diphospho)-2-C-methyl-D-erythritol  (chloroplast)
   Genes: Cre16.g679669.t1.1

4. 4-(cytidine 5'-diphospho)-2-C-methyl-D-erythritol kinase (CMK), EC 2.7.1.148
   ATP + 4-(Cytidine 5'-diphospho)-2-C-methyl-D-erythritol → ADP + 2-Phospho-4-(cytidine 5'-diphospho)-2-C-methyl-D-erythritol + H+  (chloroplast)
   Genes: Cre02.g145050.t1.2

5. 2-C-methyl-D-erythritol 2,4-cyclodiphosphate synthase (MCS), EC 4.6.1.12
   2-Phospho-4-(cytidine 5'-diphospho)-2-C-methyl-D-erythritol ⇌ 2-C-Methyl-D-erythritol 2,4-cyclodiphosphate + CMP  (chloroplast)
   Genes: Cre12.g503550.t1.2

6. 4-hydroxy-3-methylbut-2-en-1-yl diphosphate synthase (HDS), EC 1.17.4.3
   2-C-Methyl-D-erythritol 2,4-cyclodiphosphate + Protein dithiol ⇌ 1-Hydroxy-2-methyl-2-butenyl 4-diphosphate + H2O + Protein disulfide + H+  (chloroplast)
   Genes: Cre12.g490350.t1.1

7. isopentenyl-diphosphate synthase (IDS1), EC 1.17.1.2
   1-Hydroxy-2-methyl-2-butenyl 4-diphosphate + NADPH + H+ → Isopentenyl diphosphate + NADP+ + H2O  (chloroplast)
   Genes: Cre08.g372950.t1.2

8. farnesyl pyrophosphate synthase, chloroplast (FPPSh), EC 2.5.1.10
   Geranyl diphosphate + Isopentenyl diphosphate → Diphosphate + trans,trans-Farnesyl diphosphate + H+  (chloroplast)
   Genes: Cre03.g207700.t1.1

9. geranylgeranyl diphosphate synthase (GGPS)
   trans,trans-Farnesyl diphosphate + Isopentenyl diphosphate → Diphosphate + Geranylgeranyl diphosphate + H+  (chloroplast)
   Genes: Cre12.g484200.t1.2 or Cre12.g511700.t1.2

10. geranylgeranyl diphosphate reductase (GGDR), EC 1.3.1.83
   Geranylgeranyl diphosphate + 3 H+ + 3 NADPH ⇌ Phytyl diphosphate + 3 NADP+  (chloroplast)
   Genes: Cre01.g050950.t1.2

11. homogentisate phytyltransferase (HPT), EC 2.5.1.115
   Phytyl diphosphate + Homogentisate → 2-Methyl-6-phytylquinol + Diphosphate + CO2  (chloroplast)
   Genes: Cre06.g283750.t1.2 or Cre09.g414000.t1.2

12. 2-methyl-6-phytylquinol methyltransferase (MPQMT), EC 2.1.1.295
   2-Methyl-6-phytylquinol + S-Adenosyl-L-methionine ⇌ 2,3-Dimethyl-5-phytylquinol + S-Adenosyl-L-homocysteine + H+  (chloroplast)
   Genes: Cre14.g625450.t1.2 or Cre14.g625450.t2.1

13. tocopherol cyclase (gamma) (TCYG), EC 5.5.1.24
   2,3-Dimethyl-5-phytylquinol → gamma-Tocopherol  (chloroplast)
   Genes: Cre01.g013801.t1.2

14. gamma-tocopherol methyltransferase (TMTG), EC 2.1.1.95
   S-Adenosyl-L-methionine + gamma-Tocopherol → S-Adenosyl-L-homocysteine + alpha-Tocopherol + H+  (chloroplast)
   Genes: Cre09.g393400.t1.2

15. tocopherol cyclase (delta) (TCYD), EC 5.5.1.24
   2-Methyl-6-phytylquinol → delta-Tocopherol  (chloroplast)
   Genes: Cre01.g013801.t1.2

16. delta-tocopherol methyltransferase (TMTD), EC 2.1.1.95
   delta-Tocopherol + S-Adenosyl-L-methionine → beta-Tocopherol + S-Adenosyl-L-homocysteine + H+  (chloroplast)
   Genes: Cre09.g393400.t1.2

17. beta-tocopherol methyltransferase (TMTB)
   beta-Tocopherol + S-Adenosyl-L-methionine → alpha-Tocopherol + S-Adenosyl-L-homocysteine + H+  (chloroplast)

18. geranyl pyrophosphate synthase, chloroplast (GPPSh), EC 2.5.1.1
   Dimethylallyl diphosphate + Isopentenyl diphosphate → Diphosphate + Geranyl diphosphate + H+  (chloroplast)
   Genes: Cre12.g484200.t1.2 or Cre12.g511700.t1.2

19. isopentenyl-diphosphate Delta-isomerase, chloroplast (IDIh), EC 5.3.3.2
   Isopentenyl diphosphate → Dimethylallyl diphosphate  (chloroplast)
   Genes: Cre11.g467544.t1.1

20. dimethylallyl-diphosphate synthase (IDS2), EC 1.17.1.2
   1-Hydroxy-2-methyl-2-butenyl 4-diphosphate + NADPH + H+ → Dimethylallyl diphosphate + NADP+ + H2O  (chloroplast)
   Genes: Cre08.g372950.t1.2

21. isopentenyl-diphosphate Delta-isomerase (IDI)
   Isopentenyl diphosphate → Dimethylallyl diphosphate  (cytosol)
   Genes: Cre08.g381800.t1.1 or Cre11.g467544.t1.1

22. geranyl pyrophosphate synthase (GPPS)
   Dimethylallyl diphosphate + Isopentenyl diphosphate → Diphosphate + Geranyl diphosphate  (cytosol)
   Genes: Cre12.g484200.t1.2 or Cre12.g511700.t1.2

23. farnesyl pyrophosphate synthase (FPPS)
   Geranyl diphosphate + Isopentenyl diphosphate → Diphosphate + trans,trans-Farnesyl diphosphate  (cytosol)
   Genes: Cre03.g207700.t1.1

24. presqualene-diphosphate synthase (PSPPS), EC 2.5.1.103, 2.5.1.21, 2.5.1.96
   2 trans,trans-Farnesyl diphosphate → Diphosphate + Presqualene diphosphate  (cytosol)
   Genes: Cre03.g175250.t1.2 or Cre03.g175250.t2.1

25. squalene synthase (SS), EC 1.3.1.96, 2.5.1.21
   Presqualene diphosphate + NADPH + H+ → Diphosphate + Squalene + NADP+  (cytosol)
   Genes: Cre03.g175250.t1.2 or Cre03.g175250.t2.1

26. squalene monooxygenase (SMO), EC 1.14.13.132, 1.14.14.17, 1.14.99.7
   Squalene + NADPH + O2 + H+ ⇌ (S)-Squalene-2,3-epoxide + NADP+ + H2O  (cytosol)
   Genes: Cre17.g734644.t1.1

27. cycloartenol synthase (CAS), EC 5.4.99.8
   (S)-Squalene-2,3-epoxide ⇌ Cycloartenol  (cytosol)
   Genes: Cre01.g011100.t1.2 or Cre01.g011100.t2.1

28. cycloartenol 24-C-methyltransferase (CYARTMT), EC 2.1.1.142, 2.1.1.41
   Cycloartenol + S-Adenosyl-L-methionine ⇌ 24-Methylenecycloartanol + S-Adenosyl-L-homocysteine + H+  (cytosol)
   Genes: Cre12.g503650.t1.2

29. cycloeucalenol synthase (CYEUOLS)
   24-Methylenecycloartanol + NADPH + 2 O2 + 2 H+ ⇌ Cycloeucalenol + Formate + NADP+ + 2 H2O  (cytosol)

30. cycloeucalenol cycloisomerase (CYEUOLCYCI), EC 5.5.1.9
   Cycloeucalenol ⇌ Obtusifoliol  (cytosol)
   Genes: Cre16.g657300.t1.2

31. obtusifoliol,NADPH:oxygen oxidoreductase (14-methyl cleaving) (OBFOOLOR), EC 1.14.13.70
   Obtusifoliol + 3 O2 + 3 NADPH + 2 H+ → 4alpha-Methyl-5alpha-ergosta-8,14,24(28)-trien-3beta-ol + Formate + 3 NADP+ + 4 H2O  (cytosol)
   Genes: Cre02.g092350.t1.2

32. 4alpha-methylzymosterol demethylase (4MZYMDM)
   4alpha-Methylzymosterol + NADPH + 2 O2 + 2 H+ ⇌ Zymosterol + Formate + NADP+ + 2 H2O  (cytosol)

33. lanosterol,NADPH:oxygen oxidoreductase (14-methyl cleaving) (LNS14DM)
   Lanosterol + 3 O2 + 3 NADPH + 2 H+ ⇌ 4,4-Dimethyl-5alpha-cholesta-8,14,24-trien-3beta-ol + Formate + 3 NADP+ + 4 H2O  (cytosol)
   Genes: Cre02.g092350.t1.2

34. 4,4-dimethyl-5alpha-cholesta-8,24-dien-3beta-ol:NADP+ D14-oxidoreductase (44MZYMOR)
   4,4-Dimethyl-5alpha-cholesta-8,14,24-trien-3beta-ol + NADPH + H+ ⇌ 4,4-dimethyl-5alpha-cholesta-8,24-dien-3beta-ol + NADP+  (cytosol)
   Genes: Cre02.g076800.t1.2

35. 4,4-dimethyl-5alpha-cholesta-8,24-dien-3beta-ol monooxygenase (44MZYMMO)
   4,4-dimethyl-5alpha-cholesta-8,24-dien-3beta-ol + 3 NADPH + 2 H+ + 3 O2 ⇌ 4alpha-Methylzymosterol-4-carboxylate + 3 NADP+ + 4 H2O  (cytosol)
   Genes: Cre02.g103500.t1.2

36. 4alpha-methylzymosterol-4-carboxylate 3-dehydrogenase (decarboxylating) (4MZYMCODH)
   4alpha-Methylzymosterol-4-carboxylate + NADP+ → 3-Keto-4-methylzymosterol + NADPH + CO2  (cytosol)
   Genes: Cre12.g518650.t1.2 or Cre10.g442200.t1.2

37. 4alpha-methylzymosterol reductase (4MZYMR)
   3-Keto-4-methylzymosterol + NADP+ + 2 H2O ⇌ 4alpha-Methylzymosterol + NADPH + H+ + O2  (cytosol)

38. delta8,24-cholestadien-3beta-ol delta7-delta8-isomerase (CHLSTI), EC 5.3.3.5
   Zymosterol → 5alpha-Cholesta-7,24-dien-3beta-ol  (cytosol)
   Genes: Cre12.g557900.t1.2 or Cre12.g557950.t1.2

39. 7-dehydrodesmosterol desaturase (DDSMSTOLD)
   5alpha-Cholesta-7,24-dien-3beta-ol + FAD ⇌ 7-Dehydrodesmosterol + FADH2  (cytosol)

40. desmosterol desaturase (DSMSTOLD)
   7-Dehydrodesmosterol + FADH2 ⇌ Desmosterol + FAD  (cytosol)

41. desmosterol reductase (DSMSTOLR), EC 1.3.1.72
   Desmosterol + H+ + NADPH → Cholesterol + NADP+  (cytosol)

42. 7-dehydroesmosterol reductase (DDSMSTOLR), EC 1.3.1.72
   7-Dehydrodesmosterol + NADPH + H+ → Cholesta-5,7-dien-3beta-ol + NADP+  (cytosol)

43. vitamin D3 synthesis (non-enzymatic, UV-light requiring) (VITD3S)
   Cholesta-5,7-dien-3beta-ol + photon (281 to 306 nm, UVB) → Vitamin D3  (cytosol)

44. calcidiol synthase (CADS)
   Vitamin D3 + Reduced ferredoxin + O2 ⇌ 25-Hydroxyvitamin D3 + Oxidized ferredoxin + H2O  (cytosol)
   Genes: Cre01.g006100.t1.2 or Cre12.g487900.t1.2 or Cre06.g291650.t1.2

45. calcidiol 1-monooxygenase (CADMO), EC 1.14.13.13
   25-Hydroxyvitamin D3 + O2 + NADPH + H+ ⇌ Calcitriol + NADP+ + H2O  (cytosol)
   Genes: Cre16.g659200.t1.1

46. 5alpha-cholesta-7,24-dien-3beta-ol D24-reductase (CHLSTR), EC 1.3.1.72
   5alpha-Cholesta-7,24-dien-3beta-ol + NADPH + H+ → Lathosterol + NADP+  (cytosol)

47. lathosterol, NADPH:oxygen 5-oxidoreductase (LTHSTRLOR), EC 1.14.21.6
   Lathosterol + NADPH + H+ + O2 → Cholesta-5,7-dien-3beta-ol + NADP+ + 2 H2O  (cytosol)
   Genes: Cre16.g663950.t1.2

48. zymosterol reductase (ZYMSTR), EC 1.3.1.72
   Zymosterol + NADPH + H+ → Zymostenol + NADP+  (cytosol)

49. 5alpha-cholest-7-en-3beta-ol delta7-delta8-isomerase (CHLSTD78I), EC 5.3.3.5
   Zymostenol → Lathosterol  (cytosol)
   Genes: Cre12.g557900.t1.2 or Cre12.g557950.t1.2

50. 4alpha-methyl-5alpha-ergosta-8,14,24(28)-trien-3beta-ol reductase (MERGTROLR), EC 1.3.1.70
   4alpha-Methyl-5alpha-ergosta-8,14,24(28)-trien-3beta-ol + NADPH + H+ ⇌ 4alpha-Methylfecosterol + NADP+  (cytosol)
   Genes: Cre02.g076800.t1.2

51. lanosterol synthase (LS)
   (S)-Squalene-2,3-epoxide ⇌ Lanosterol  (cytosol)

52. Homogentisate solanesyltransferase (HST)
   Solanesyl pyrophosphate + Homogentisate + H+ → 2-Methyl-6-solanyl-1,4-benzoquinol + Diphosphate + CO2  (chloroplast)
   Genes: Cre06.g283750.t1.2 or Cre09.g414000.t1.2

53. S-adenosyl-L-methionine:2-methyl-6-solanyl-1,4-benzoquinol C3-methyltransferase (MSBQMT)
   2-Methyl-6-solanyl-1,4-benzoquinol + S-Adenosyl-L-methionine → Plastoquinol A + S-Adenosyl-L-homocysteine + H+  (chloroplast)
   Genes: Cre14.g625450.t1.2 or Cre14.g625450.t2.1